Vitamin B2 metabolism in Enterococcus faecalis HIP11704
Subsystem of AGORA2 Enterococcus faecalis HIP11704, a genome-scale metabolic model of Enterococcus faecalis HIP11704, version 2.01. It holds 8 reactions and 11 genes.

- 2,5-Diamino-6-hydroxy-4-(5-phosphoribosylamino)-pyrimidine + H2O + H+ => 5-Amino-6-(5-phosphoribosylamino)uracil + Ammonium in the cytosol. diaminohydroxyphosphoribosylaminopyrimidine deaminase (EC 3.5.4.26), encoded by WP_002370437.1.
- 4 Fe2+ + 4 H+ + O2 => 4 Fe3+ + 2 H2O in the cytosol. Ferroxidase (EC 1.16.3.1), encoded by EFHG_RS08945.
- ATP + GTP => AMP + Guanosine 3-diphosphate 5-triphosphate + H+ in the cytosol. GTP diphosphokinase (EC 2.7.6.5), encoded by EFHG_RS17450 or (WP_002357079.1 or EFHG_RS12680 or WP_002381475.1).
- H2O + NMN => phosphate + N-Ribosylnicotinamide in the cytosol. 5-Nucleotidase (dTMP) (EC 3.1.3.35, 3.1.3.5, 3.1.3.89), encoded by WP_002403105.1.
- 5-Amino-6-(5-phosphoribitylamino)uracil + H2O => 4-(1-D-Ribitylamino)-5-aminouracil + phosphate in the cytosol. pyrimidine phosphatase (EC 3.1.3.-), encoded by 565646.5.69.peg.
- ATP + Riboflavin => ADP + FMN + H+ in the cytosol. Riboflavin Kinase (EC 2.7.1.26), encoded by 565646.5.2422_17_19.peg.
- ATP + FMN + H+ => FAD + Diphosphate in the cytosol. FMN Adenylyltransferase (EC 2.7.7.2), encoded by 565646.5.2422_17_19.peg.
- FMN + H+ + NADH => Reduced FMN + NAD+ in the cytosol. FMN reductase (EC 1.5.1.29), encoded by WP_002357432.1 or WP_002360528.1.